Carbon metabolism - Candidatus Megaera polyxenophila
KEGG pathway mpoy01200
Organism: Candidatus Megaera polyxenophila (Prokaryotes > Bacteria > Alphaproteobacteria > Megaera)
The steps and any description are KEGG's general ones. This genome's genes are matched to them by orthology.
Only part of this genome's gene assignments is listed here.
Class: Pathway map

Carbon metabolism is the most basic aspect of life. This map presents an overall view of central carbon metabolism, where the number of carbons is shown for each compound denoted by a circle, excluding a cofactor (CoA, CoM, THF, or THMPT) that is replaced by an asterisk. The map contains carbon utilization pathways of glycolysis (map00010), pentose phosphate pathway (map00030), and citrate cycle (map00020), and six known carbon fixation pathways (map00710 and map00720) as well as some pathways of methane metabolism (map00680). The six carbon fixation pathways are: (1) reductive pentose phosphate cycle (Calvin cycle) in plants and cyanobacteria that perform oxygenic photosynthesis, (2) reductive citrate cycle in photosynthetic green sulfur bacteria and some chemolithoautotrophs, (3) 3-hydroxypropionate bi-cycle in photosynthetic green nonsulfur bacteria, two variants of 4-hydroxybutyrate pathways in Crenarchaeota called (4) hydroxypropionate-hydroxybutyrate cycle and (5) dicarboxylate-hydroxybutyrate cycle, and (6) reductive acetyl-CoA pathway in methanogenic bacteria.

Reactions:
  Fumarate <=> (S)-Malate. (S)-Malate <=> Fumarate + H2O (R01082, EC 4.2.1.2). Catalysed by fumarate hydratase, class II: fumC (N3Z16_08320).
  Succinate <=> Succinyl-CoA. ATP + Succinate + CoA <=> ADP + Orthophosphate + Succinyl-CoA (R00405, EC 6.2.1.5). Catalysed by succinyl-CoA synthetase alpha subunit: sucD (N3Z16_03290).
  Glycine => Ammonia. Glycine + Tetrahydrofolate + NAD+ <=> 5,10-Methylenetetrahydrofolate + Ammonia + CO2 + NADH + H+ (R01221, EC 1.4.1.27). Catalysed by dihydrolipoyl dehydrogenase: lpdA (N3Z16_00940), lpdA (N3Z16_08310).
  Dihydrolipoylprotein => Lipoylprotein. Dihydrolipoylprotein + NAD+ <=> Lipoylprotein + NADH + H+ (R03815, EC 1.8.1.4). Catalysed by dihydrolipoyl dehydrogenase: lpdA.
  Pyruvate => Acetyl-CoA. Pyruvate + CoA + NAD+ <=> Acetyl-CoA + CO2 + NADH + H+ (R00209, EC 1.2.1.104). Catalysed by dihydrolipoyl dehydrogenase: lpdA.
  2-Oxoglutarate => Succinyl-CoA. 2-Oxoglutarate + CoA + NAD+ <=> Succinyl-CoA + CO2 + NADH + H+ (R08549, EC 1.2.1.105). Catalysed by dihydrolipoyl dehydrogenase: lpdA.
